Lactobacillus brevis strain D7 (Tjmoutinho/Lactobacillus): Primary bile acid biosynthesis
Organism: Levilactobacillus brevis
8 reactions and 8 genes.
The model file names no subsystems; reactions are grouped by the subsystem or pathway that their identifiers have in BiGG, VMH, KEGG or MetaCyc, so a group may be only a fragment of its pathway.

reaction | equation | compartment | EC | gene rule | PMID
rxn02796_c: chenodeoxycholoyltaurine amidohydrolase | H2O + Taurochenodeoxycholate <=> Taurine + Chenodiol | cytosol | 3.5.1.24, 3.5.1.74 | 1580_._148_._peg_._1053 or 1580_._148_._peg_._1426 or 1580_._148_._peg_._1449 or 1580_._148_._peg_._427 | -
rxn02015_c: Taurocholate amidohydrolase | H2O + Taurocholate <=> Taurine + Cholate | cytosol | 3.5.1.24 | 1580_._148_._peg_._1053 or 1580_._148_._peg_._1426 or 1580_._148_._peg_._1449 or 1580_._148_._peg_._427 | -
rxn04068_c: Glycocholate amidohydrolase | H2O + Glycocholate <=> Glycine + Cholate | cytosol | 3.5.1.24 | 1580_._148_._peg_._1053 or 1580_._148_._peg_._1426 or 1580_._148_._peg_._1449 or 1580_._148_._peg_._427 | -
rxn02795_c: Glycochenodeoxycholate amidohydrolase | H2O + Glycochenodeoxycholate <=> Glycine + Chenodiol | cytosol | 3.5.1.24 | 1580_._148_._peg_._1053 or 1580_._148_._peg_._1426 or 1580_._148_._peg_._1449 or 1580_._148_._peg_._427 | -
rxn02639_c: 3alpha,7alpha,12alpha-trihydroxy-5beta-cholanoyl-CoA:propanoyl-CoA C-acyltransferase | Propionyl-CoA + Choloyl-CoA <=> CoA + 3alpha,7alpha,12alpha-Trihydroxy-5beta-24-oxocholestanoyl-CoA | cytosol | 2.3.1.176 | 1580_._148_._peg_._2589 | -
rxn03289_c: 3alpha,7alpha,12alpha,24-tetrahydroxy-5beta-cholestanoyl-CoA:NAD+ oxidoreductase | NAD + 3alpha,7alpha,12alpha,24-Tetrahydroxy-5beta-cholestanoyl-CoA <=> NADH + H+ + 3alpha,7alpha,12alpha-Trihydroxy-5beta-24-oxocholestanoyl-CoA | cytosol | 1.1.1.35 | 1580_._148_._peg_._2787 or 1580_._148_._peg_._2846 or 1580_._148_._peg_._697 | -
rxn03287_c: 3alpha,7alpha,24-trihydroxy-5beta-cholestanoyl-CoA:NAD+ oxidoreductase | NAD + 3alpha,7alpha,24-Trihydroxy-5beta-cholestanoyl-CoA <=> NADH + H+ + 3alpha,7alpha-Dihydroxy-5beta-24-oxocholestanoyl-CoA | cytosol | 1.1.1.35 | 1580_._148_._peg_._2787 or 1580_._148_._peg_._2846 or 1580_._148_._peg_._697 | -
rxn14138_c: Propanoyl-CoA:acetyl-CoA C-acyltransferase | Propionyl-CoA + Chenodeoxycholoyl-CoA <=> CoA + 3alpha,7alpha-Dihydroxy-5beta-24-oxocholestanoyl-CoA | cytosol | 2.3.1.176 | 1580_._148_._peg_._2589 | -